Halomonas_elongata_ModelV4 (EnuhBlaise/Halomonas-elongata-Genome-Scale-Model): Oxidative Phosphorylation
Organism: Halomonas elongata
35 reactions and 58 genes.
The model file names no subsystems; reactions are grouped by the subsystem or pathway that their identifiers have in BiGG, VMH, KEGG or MetaCyc, so a group may be only a fragment of its pathway.

reaction | equation | compartment | EC | gene rule | PMID
ATP synthase (four protons for one ATP) (periplasm) | ADP [cytosol] + Phosphate [cytosol] + 4 H+ [periplasm] => ATP [cytosol] + 3 H+ [cytosol] + H2O [cytosol] | several | 3.6.3.14 | (fig_6666666_879901_peg_675 and fig_6666666_879901_peg_676 and fig_6666666_879901_peg_677 and fig_6666666_879901_peg_680 and fig_6666666_879901_peg_681) or (fig_6666666_879901_peg_674 and fig_6666666_879901_peg_675 and fig_6666666_879901_peg_676 and fig_6666666_879901_peg_677 and fig_6666666_879901_peg_678 and fig_6666666_879901_peg_679 and fig_6666666_879901_peg_680 and fig_6666666_879901_peg_681) | -
Cytochrome oxidase bd (ubiquinol-8: 2 protons) (periplasm) | 2 H+ [cytosol] + 0.5 O2 [cytosol] + Ubiquinol-8 [cytosol] => H2O [cytosol] + Ubiquinone-8 [cytosol] + 2 H+ [periplasm] | several | - | fig_6666666_879901_peg_368 and fig_6666666_879901_peg_369 | -
Cytochrome oxidase bo3 (ubiquinol-8: 2.5 protons) | 2.5 H+ [cytosol] + 0.5 O2 [cytosol] + Ubiquinol-8 [cytosol] => H2O [cytosol] + Ubiquinone-8 [cytosol] + 2.5 H+ [extracellular space] | several | - | fig_6666666_879901_peg_2217 and fig_6666666_879901_peg_2218 and fig_6666666_879901_peg_2219 and fig_6666666_879901_peg_2220 | -
Cytochrome oxidase bo3 (ubiquinol-8: 4 protons) (periplasm) | 4 H+ [cytosol] + 0.5 O2 [cytosol] + Ubiquinol-8 [cytosol] => H2O [cytosol] + Ubiquinone-8 [cytosol] + 4 H+ [periplasm] | several | - | fig_6666666_879901_peg_2220 or (fig_6666666_879901_peg_2217 and fig_6666666_879901_peg_2218) or (fig_6666666_879901_peg_2217 and fig_6666666_879901_peg_2218 and fig_6666666_879901_peg_2219) or (fig_6666666_879901_peg_2217 and fig_6666666_879901_peg_2218 and fig_6666666_879901_peg_2220) or (fig_6666666_879901_peg_2217 and fig_6666666_879901_peg_2218 and fig_6666666_879901_peg_2219 and fig_6666666_879901_peg_2220) | -
Glycerol-3-phosphate dehydrogenase (ubiquinone-8) | Glycerol 3-phosphate + Ubiquinone-8 => Dihydroxyacetone phosphate + Ubiquinol-8 | cytosol | - | fig_6666666_879901_peg_15 or fig_6666666_879901_peg_3185 | -
Glucose dehydrogenase (ubiquinone-8 as acceptor) (periplasm) | Ubiquinone-8 [cytosol] + D-Glucose [periplasm] + H2O [periplasm] => Ubiquinol-8 [cytosol] + D-Gluconate [periplasm] + H+ [periplasm] | several | - | fig_6666666_879901_peg_2019 or fig_6666666_879901_peg_3337 | -
L-Lactate dehydrogenase (ubiquinone) | L-Lactate + Ubiquinone-8 => Pyruvate + Ubiquinol-8 | cytosol | 1.1.2.3 | fig_6666666_879901_peg_2591 or fig_6666666_879901_peg_840 | -
NADH dehydrogenase (ubiquinone-8 ) | H+ + NADH + Ubiquinone-8 => NAD+ + Ubiquinol-8 | cytosol | - | fig_6666666_879901_peg_1787 or fig_6666666_879901_peg_519 | -
NADPH Quinone Reductase (Ubiquinone-8) | H+ + NADPH + Ubiquinone-8 => NADP+ + Ubiquinol-8 | cytosol | - | fig_6666666_879901_peg_1080 or fig_6666666_879901_peg_2386 or fig_6666666_879901_peg_3748 | -
NAD transhydrogenase | NAD+ + NADPH => NADH + NADP+ | cytosol | 1.6.1.3 | fig_6666666_879901_peg_472 and fig_6666666_879901_peg_473 | -
Nitrate reductase (Ubiquinol-8) | 2 H+ [cytosol] + Nitrate [cytosol] + Ubiquinol-8 [cytosol] => H2O [cytosol] + Nitrite [cytosol] + Ubiquinone-8 [cytosol] + 2 H+ [extracellular space] | several | - | fig_6666666_879901_peg_3820 and fig_6666666_879901_peg_3821 and fig_6666666_879901_peg_3822 and fig_6666666_879901_peg_3823 | -
Nitrite Reductase (NADH) | 5 H+ + 3 NADH + Nitrite => 2 H2O + 3 NAD+ + Ammonium | cytosol | 1.7.1.4 | fig_6666666_879901_peg_2113 or fig_6666666_879901_peg_406 or (fig_6666666_879901_peg_2111 and fig_6666666_879901_peg_2112) | -
Nitrate reductase (Ubiquinol-8) (periplasm) | 2 H+ [cytosol] + Nitrate [cytosol] + Ubiquinol-8 [cytosol] => H2O [cytosol] + Nitrite [cytosol] + Ubiquinone-8 [cytosol] + 2 H+ [periplasm] | several | - | (fig_6666666_879901_peg_3820 and fig_6666666_879901_peg_3821 and fig_6666666_879901_peg_3822) or (fig_6666666_879901_peg_3820 and fig_6666666_879901_peg_3822 and fig_6666666_879901_peg_3823) or (fig_6666666_879901_peg_3820 and fig_6666666_879901_peg_3821 and fig_6666666_879901_peg_3822 and fig_6666666_879901_peg_3823) | -
QRr | H+ + NADPH + Ubiquinone => NADP+ + Ubiquinol | cytosol | - | fig_6666666_879901_peg_2816 | -
Succinate dehydrogenase (irreversible) | Ubiquinone-8 + Succinate => Fumarate + Ubiquinol-8 | cytosol | - | fig_6666666_879901_peg_3517 and fig_6666666_879901_peg_3518 and fig_6666666_879901_peg_3519 and fig_6666666_879901_peg_3520 | -
NAD(P) transhydrogenase | NADH [cytosol] + NADP+ [cytosol] + 2 H+ [extracellular space] => 2 H+ [cytosol] + NAD+ [cytosol] + NADPH [cytosol] | several | 1.6.1.1 | fig_6666666_879901_peg_472 and fig_6666666_879901_peg_473 | -
NAD(P) transhydrogenase (periplasm) | NADH [cytosol] + NADP+ [cytosol] + 2 H+ [periplasm] => 2 H+ [cytosol] + NAD+ [cytosol] + NADPH [cytosol] | several | 1.6.1.1 | fig_6666666_879901_peg_472 and fig_6666666_879901_peg_473 | -
Thioredoxin reductase (NADPH) | H+ + NADPH + Oxidized thioredoxin => NADP+ + Reduced thioredoxin | cytosol | 1.8.1.9 | fig_6666666_879901_peg_1480 or fig_6666666_879901_peg_2301 or fig_6666666_879901_peg_4059 or (fig_6666666_879901_peg_1480 and fig_6666666_879901_peg_2301) or (fig_6666666_879901_peg_2301 and fig_6666666_879901_peg_2925) | -
CYO1b | 0.5 O2 + 2 Ferrocytochrome c C42H53FeN8O6S2 => H2O + 2 Ferricytochrome c | cytosol | - | (fig_6666666_879901_peg_2797 and fig_6666666_879901_peg_2799 and fig_6666666_879901_peg_2800) or (fig_6666666_879901_peg_2797 and fig_6666666_879901_peg_2798 and fig_6666666_879901_peg_2799 and fig_6666666_879901_peg_2800) or (fig_6666666_879901_peg_315 and fig_6666666_879901_peg_316 and fig_6666666_879901_peg_317 and fig_6666666_879901_peg_318) | -
CYO1 KT | 2 H+ [cytosol] + Ubiquinol-8 [cytosol] + 2 Ferricytochrome c [cytosol] => Ubiquinone-8 [cytosol] + 2 H+ [periplasm] + 2 Ferrocytochrome c C42H53FeN8O6S2 [cytosol] | several | - | fig_6666666_879901_peg_3644 and fig_6666666_879901_peg_3645 and fig_6666666_879901_peg_3646 | -
Cytochrome oxidase bd (menaquinol-8: 2 protons) (periplasm) | 2 H+ [cytosol] + Menaquinol 8 [cytosol] + 0.5 O2 [cytosol] => H2O [cytosol] + Menaquinone 8 [cytosol] + 2 H+ [periplasm] | several | - | fig_6666666_879901_peg_1548 and fig_6666666_879901_peg_366 | -
Glycerol-3-phosphate dehydrogenase (menaquinone-8) | Glycerol 3-phosphate + Menaquinone 8 => Dihydroxyacetone phosphate + Menaquinol 8 | cytosol | - | fig_6666666_879901_peg_3185 | -
Nitrate reductase (Menaquinol-8) | 2 H+ [cytosol] + Menaquinol 8 [cytosol] + Nitrate [cytosol] => H2O [cytosol] + Menaquinone 8 [cytosol] + Nitrite [cytosol] + 2 H+ [extracellular space] | several | - | fig_6666666_879901_peg_3820 and fig_6666666_879901_peg_3821 and fig_6666666_879901_peg_3822 and fig_6666666_879901_peg_3823 | -
L-Lactate dehydrogenase (menaquinone) | L-Lactate + Menaquinone 8 => Menaquinol 8 + Pyruvate | cytosol | 1.1.2.3 | fig_6666666_879901_peg_2591 or fig_6666666_879901_peg_840 | -
Nitrate reductase (Menaquinol-8) (periplasm) | 2 H+ [cytosol] + Menaquinol 8 [cytosol] + Nitrate [cytosol] => H2O [cytosol] + Menaquinone 8 [cytosol] + Nitrite [cytosol] + 2 H+ [periplasm] | several | - | (fig_6666666_879901_peg_3820 and fig_6666666_879901_peg_3821 and fig_6666666_879901_peg_3822) or (fig_6666666_879901_peg_3820 and fig_6666666_879901_peg_3822 and fig_6666666_879901_peg_3823) or (fig_6666666_879901_peg_3820 and fig_6666666_879901_peg_3821 and fig_6666666_879901_peg_3822 and fig_6666666_879901_peg_3823) | -
NADH dehydrogenase (menaquinone-8 & 0 protons) | H+ + Menaquinone 8 + NADH => Menaquinol 8 + NAD+ | cytosol | - | fig_6666666_879901_peg_1787 or fig_6666666_879901_peg_227 or fig_6666666_879901_peg_519 | -
NADH dehydrogenase (menaquinone-8 & 2 protons) | 3 H+ [cytosol] + Menaquinone 8 [cytosol] + NADH [cytosol] => Menaquinol 8 [cytosol] + NAD+ [cytosol] + 2 H+ [extracellular space] | several | 1.6.5.3 | fig_6666666_879901_peg_1787 | -
NADPH Quinone Reductase (Menaquinone-8) | H+ + Menaquinone 8 + NADPH => Menaquinol 8 + NADP+ | cytosol | - | fig_6666666_879901_peg_1080 or fig_6666666_879901_peg_227 or fig_6666666_879901_peg_2386 | -
Dimethyl sulfoxide reductase (Demethylmenaquinol 8) (periplasm) | 2-Demethylmenaquinol 8 [cytosol] + Dimethyl sulfoxide [periplasm] => 2-Demethylmenaquinone 8 [cytosol] + Dimethyl sulfide [periplasm] + H2O [periplasm] | several | - | - | -
Glycerol-3-phosphate dehydrogenase (demethylmenaquinone-8) | 2-Demethylmenaquinone 8 + Glycerol 3-phosphate => 2-Demethylmenaquinol 8 + Dihydroxyacetone phosphate | cytosol | 1.1.99.5 | fig_6666666_879901_peg_3185 | -
Tetrathionate Dehydrogenase Demethylmenaquinol 8 periplasm | 2-Demethylmenaquinol 8 [cytosol] + Tetrathionate [periplasm] => 2-Demethylmenaquinone 8 [cytosol] + 2 H+ [periplasm] + 2 Thiosulfate [periplasm] | several | - | - | -
NADH dehydrogenase (demethylmenaquinone-8 & 2.8 protons) | 2-Demethylmenaquinone 8 [cytosol] + 3.8 H+ [cytosol] + NADH [cytosol] => 2-Demethylmenaquinol 8 [cytosol] + NAD+ [cytosol] + 2.8 H+ [extracellular space] | several | 1.6.5.3 | fig_6666666_879901_peg_1787 | -
Trimethylamine N-oxide reductase (demethylmenaquinol 8) (periplasm) | 2-Demethylmenaquinol 8 [cytosol] + H+ [periplasm] + Trimethylamine N-oxide [periplasm] => 2-Demethylmenaquinone 8 [cytosol] + H2O [periplasm] + Trimethylamine [periplasm] | several | - | - | -
NADH dehydrogenase (demethylmenaquinone-8 & 0 protons) | 2-Demethylmenaquinone 8 + H+ + NADH => 2-Demethylmenaquinol 8 + NAD+ | cytosol | - | fig_6666666_879901_peg_1787 or fig_6666666_879901_peg_519 | -
NADPH Quinone Reductase (2-Demethylmenaquinone-8) | 2-Demethylmenaquinone 8 + H+ + NADPH => 2-Demethylmenaquinol 8 + NADP+ | cytosol | - | fig_6666666_879901_peg_1080 or fig_6666666_879901_peg_2386 | -

Genes: fig_6666666_879901_peg_675, fig_6666666_879901_peg_676, fig_6666666_879901_peg_677, fig_6666666_879901_peg_680, fig_6666666_879901_peg_681, fig_6666666_879901_peg_674, fig_6666666_879901_peg_678, fig_6666666_879901_peg_679, fig_6666666_879901_peg_2797, fig_6666666_879901_peg_2799, fig_6666666_879901_peg_2800, fig_6666666_879901_peg_2798, fig_6666666_879901_peg_315, fig_6666666_879901_peg_316, fig_6666666_879901_peg_317, fig_6666666_879901_peg_318, fig_6666666_879901_peg_3644, fig_6666666_879901_peg_3645, fig_6666666_879901_peg_3646, fig_6666666_879901_peg_1548, fig_6666666_879901_peg_366, fig_6666666_879901_peg_368, fig_6666666_879901_peg_369, fig_6666666_879901_peg_2217, fig_6666666_879901_peg_2218, fig_6666666_879901_peg_2219, fig_6666666_879901_peg_2220, fig_6666666_879901_peg_15, fig_6666666_879901_peg_3185, fig_6666666_879901_peg_2019, fig_6666666_879901_peg_3337, fig_6666666_879901_peg_2591, fig_6666666_879901_peg_840, fig_6666666_879901_peg_1787, fig_6666666_879901_peg_227, fig_6666666_879901_peg_519, fig_6666666_879901_peg_1080, fig_6666666_879901_peg_2386, fig_6666666_879901_peg_3748, fig_6666666_879901_peg_472, fig_6666666_879901_peg_473, fig_6666666_879901_peg_3820, fig_6666666_879901_peg_3821, fig_6666666_879901_peg_3822, fig_6666666_879901_peg_3823, fig_6666666_879901_peg_2113, fig_6666666_879901_peg_406, fig_6666666_879901_peg_2111, fig_6666666_879901_peg_2112, fig_6666666_879901_peg_2816, fig_6666666_879901_peg_3517, fig_6666666_879901_peg_3518, fig_6666666_879901_peg_3519, fig_6666666_879901_peg_3520, fig_6666666_879901_peg_1480, fig_6666666_879901_peg_2301, fig_6666666_879901_peg_4059, fig_6666666_879901_peg_2925